Cardiolipin Biosynthesis CL(18:1(9Z)/16:0/20:5(5Z,8Z,11Z,14Z,17Z)/14:0) (SMP0652056)

Organism: Rattus norvegicus
Category: Metabolite Pathway / Metabolic
Propagated by homology from SMP0214174

Description:
Cardiolipin (CL) is an important component of the inner mitochondrial membrane where it constitutes about 20% of the total lipid composition. It is essential for the optimal function of numerous enzymes that are involved in mitochondrial energy metabolism (Wikipedia). Cardiolipin biosynthesis occurs mainly in the mitochondria, but there also exists an alternative synthesis route for CDP-diacylglycerol that takes place in the endoplasmic reticulum. This second route may supplement this pathway. All membrane-localized enzymes are coloured dark green in the image. First, dihydroxyacetone phosphate (or glycerone phosphate) from glycolysis is used by the cytosolic enzyme glycerol-3-phosphate dehydrogenase [NAD(+)] to synthesize sn-glycerol 3-phosphate. Second, the mitochondrial outer membrane enzyme glycerol-3-phosphate acyltransferase esterifies an acyl-group to the sn-1 position of sn-glycerol 3-phosphate to form 1-acyl-sn-glycerol 3-phosphate (lysophosphatidic acid or LPA). Third, the enzyme 1-acyl-sn-glycerol-3-phosphate acyltransferase converts LPA into phosphatidic acid (PA or 1,2-diacyl-sn-glycerol 3-phosphate) by esterifying an acyl-group to the sn-2 position of the glycerol backbone. PA is then transferred to the inner mitochondrial membrane to continue cardiolipin synthesis. Fourth, magnesium-dependent phosphatidate cytidylyltransferase catalyzes the conversion of PA into CDP-diacylglycerol. Fifth, CDP-diacylglycerol--glycerol-3-phosphate 3-phosphatidyltransferase synthesizes phosphatidylglycerophosphate (PGP). Sixth, phosphatidylglycerophosphatase and protein-tyrosine phosphatase dephosphorylates PGP to form phosphatidylglycerol (PG). Last, cardiolipin synthase catalyzes the synthesis of cardiolipin by transferring a phosphatidyl group from a second CDP-diacylglycerol to PG. It requires a divalent metal cation cofactor.

References:
PMID 15057822, PMID 22673903, PMID 15489334, PMID 15632090